Lysine biosynthesis in Limosilactobacillus reuteri
Subsystem of Lactobacillus reuteri strain 105p (Tjmoutinho/Lactobacillus), a genome-scale metabolic model of Limosilactobacillus reuteri. It holds 7 reactions and 4 genes.
The model file names no subsystems; reactions are grouped by the subsystem or pathway that their identifiers have in BiGG, VMH, KEGG or MetaCyc, so a group may be only a fragment of its pathway.

1. N6-Acetyl-LL-2,6-diaminoheptanedioate amidohydrolase, EC 3.5.1.47
   H2O + N-acetyl-LL-2,6-diaminopimelate ⇌ Acetate + LL-2,6-Diaminopimelate  (cytosol)
   Genes: 1598_._335_._peg_._629

2. LL-2,6-Diaminoheptanedioate 2-epimerase, EC 5.1.1.7
   LL-2,6-Diaminopimelate ⇌ meso-2,6-Diaminopimelate  (cytosol)
   Genes: 1598_._335_._peg_._625

3. meso-2,6-diaminoheptanedioate carboxy-lyase (L-lysine-forming), EC 4.1.1.20
   H+ + meso-2,6-Diaminopimelate ⇌ CO2 + L-Lysine  (cytosol)
   Genes: 1598_._335_._peg_._627

4. UDP-N-acetylmuramoyl-L-alanyl-D-glutamate:(L)-meso-2,6-diaminoheptanedioate gamma-ligase (ADP-forming), EC 6.3.2.13
   ATP + meso-2,6-Diaminopimelate + UDP-N-acetylmuramoyl-L-alanyl-D-glutamate → ADP + Phosphate + H+ + UDP-N-acetylmuramoyl-L-alanyl-D-gamma-glutamyl-meso-2-6-diaminopimelate  (cytosol)

5. UDP-N-acetylmuramoyl-L-alanyl-D-glutamyl-meso-2,6-diaminoheptanedioate:D-alanyl-D-alanine ligase(ADP-forming), EC 6.3.2.10, 6.3.2.15
   ATP + Ala-Ala + UDP-N-acetylmuramoyl-L-alanyl-D-gamma-glutamyl-meso-2-6-diaminopimelate → ADP + Phosphate + H+ + UDP-N-acetylmuramoyl-L-alanyl-D-glutamyl-6-carboxy-L-lysyl-D-alanyl- D-alanine  (cytosol)

6. rxn03012, EC 3.5.99.-
   L-2-Amino-6-oxopimelate → H2O + H+ + tetrahydrodipicolinate  (cytosol)

7. Acetyl-CoA:L-2,3,4,5-tetrahydrodipicolinate N2-acetyltransferase, EC 2.3.1.89
   H2O + Acetyl-CoA + tetrahydrodipicolinate ⇌ CoA + L-2-Acetamido-6-oxopimelate  (cytosol)
   Genes: 1598_._335_._peg_._628